One subsystem of Path2Models BMID000000141558, a genome-scale metabolic model of Neisseria lactamica (strain 020-06): 28 reactions and 38 genes.
The model assigns no subsystems; reactions are grouped by the KEGG pathway of their KEGG reaction, so a group may be only a fragment of its pathway. Arrows are two-way because the pipeline did not curate directions.

1. 5-phosphoribosylamine:diphosphate phospho-alpha-D-ribosyltransferase (glutamate-amidating), EC 2.4.2.14
   H2O + L-glutamine zwitterion + 5-phosphoribosyl diphosphate <=> diphosphate(3-) + 5-phosphonato-D-ribosylaminium(1-) + L-glutamate  (intracellular)
   Genes: NLA_15460 or MetaCyc_GJ91_1573_MONOMER
   KEGG R01072

2. hydrogen-carbonate:L-glutamine amido-ligase (ADP-forming, carbamate-phosphorylating), EC 6.3.5.5
   H2O + 2 ATP + L-glutamine zwitterion + bicarbonate <=> 2 H(+) + carbamoyl phosphate(2-) + 2 ADP + L-glutamate + phosphate  (intracellular)
   Genes: NLA_17950 or NLA_17990 or MetaCyc_GJ91_1820_MONOMER or MetaCyc_GJ91_1824_MONOMER
   KEGG R00575

3. carbamoyl-phosphate:L-aspartate carbamoyltransferase, EC 2.1.3.2
   H(+) + N-carbamoyl-L-aspartate(2-) + phosphate <=> carbamoyl phosphate(2-) + L-aspartate(1-)  (intracellular)
   Genes: NLA_0460 or NLA_0470 or MetaCyc_GJ91_51_MONOMER or MetaCyc_GJ91_50_MONOMER
   KEGG R01397

4. IMP:L-aspartate ligase (GDP-forming), EC 6.3.4.4
   H(+) + IMP(2-) + L-aspartate(1-) + GTP <=> 2 H(+) + GDP(2-) + N(6)-(1,2-dicarboxylatoethyl)-AMP(4-) + phosphate  (intracellular)
   Genes: NLA_14160 or MetaCyc_GJ91_1446_MONOMER
   KEGG R01135

5. N6-(1,2-dicarboxyethyl)AMP AMP-lyase (fumarate-forming), EC 4.3.2.2
   AMP + fumarate(2-) <=> N(6)-(1,2-dicarboxylatoethyl)-AMP(4-)  (intracellular)
   Genes: NLA_19790 or MetaCyc_GJ91_2005_MONOMER
   KEGG R01083

6. L-Asparagine amidohydrolase, EC 3.5.1.1, 3.5.1.38, 3.5.5.4
   NH4(+) + L-aspartate(1-) <=> L-asparagine zwitterion + H2O  (intracellular)
   Genes: NLA_5930 or MetaCyc_GJ91_615_MONOMER
   KEGG R00485

7. L-aspartate:ammonia ligase (AMP-forming), EC 6.3.1.1, 6.3.5.4
   H(+) + diphosphate(3-) + AMP + L-asparagine zwitterion <=> NH4(+) + ATP + L-aspartate(1-)  (intracellular)
   Genes: NLA_5930
   KEGG R00483

8. L-Aspartic acid:oxygen oxidoreductase (deaminating), EC 1.4.3.15, 1.4.3.16, 1.4.3.2
   H2O + dioxygen + L-aspartate(1-) <=> NH4(+) + hydrogen peroxide + oxaloacetate  (intracellular)
   Genes: NLA_4450
   KEGG R00357

9. L-Aspartate ammonia-lyase, EC 3.5.1.38, 4.3.1.1
   NH4(+) + fumarate(2-) <=> L-aspartate(1-)  (intracellular)
   Genes: NLA_10880 or MetaCyc_GJ91_1118_MONOMER
   KEGG R00490

10. L-Aspartate:2-oxoglutarate aminotransferase, EC 2.6.1.1
   oxaloacetate + L-glutamate <=> 2-oxoglutarate + L-aspartate(1-)  (intracellular)
   Genes: NLA_17000 or NLA_7990 or MetaCyc_GJ91_1726_MONOMER
   KEGG R00355

11. L-Alanine:2-oxoglutarate aminotransferase, EC 2.6.1.2
   pyruvate + L-glutamate <=> 2-oxoglutarate + L-alanine zwitterion  (intracellular)
   Genes: NLA_7990 or NLA_17000
   KEGG R00258

12. L-glutamate:NAD+ oxidoreductase (deaminating), EC 1.4.1.2, 1.4.1.3, 1.4.1.4
   H2O + NAD(+) + L-glutamate <=> H(+) + NADH(2-) + NH4(+) + 2-oxoglutarate  (intracellular)
   Genes: NLA_7960 or NLA_5630 or NLA_17000 or MetaCyc_GJ91_831_MONOMER
   KEGG R00243

13. L-Glutamate:NADP+ oxidoreductase (deaminating), EC 1.4.1.13, 1.4.1.2, 1.4.1.3, 1.4.1.4
   H2O + NADP(+) + L-glutamate <=> H(+) + NH4(+) + 2-oxoglutarate + NADPH  (intracellular)
   Genes: NLA_5630 or NLA_17000 or NLA_7960 or MetaCyc_GJ91_585_MONOMER
   KEGG R00248

14. L-glutamate:NAD+ oxidoreductase (transaminating), EC 1.4.1.14
   H(+) + NADH(2-) + 2-oxoglutarate + L-glutamine zwitterion <=> NAD(+) + 2 L-glutamate  (intracellular)
   Genes: NLA_17000 or NLA_5630 or NLA_7960
   KEGG R00093

15. L-Glutamate:ammonia ligase (ADP-forming), EC 6.3.1.2
   H(+) + L-glutamine zwitterion + ADP + phosphate <=> NH4(+) + ATP + L-glutamate  (intracellular)
   Genes: NLA_4200 or MetaCyc_GJ91_441_MONOMER
   KEGG R00253

16. (S)-1-pyrroline-5-carboxylate:NAD+ oxidoreductase, EC 1.5.1.-, 1.5.1.12
   2 H2O + (S)-1-pyrroline-5-carboxylate + NAD(+) <=> H(+) + NADH(2-) + L-glutamate  (intracellular)
   Genes: NLA_4520
   KEGG R00707

17. (S)-1-pyrroline-5-carboxylate:NADP+ oxidoreductase, EC 1.5.1.12
   2 H2O + (S)-1-pyrroline-5-carboxylate + NADP(+) <=> H(+) + NADPH + L-glutamate  (intracellular)
   Genes: NLA_4520 or MetaCyc_GJ91_473_MONOMER
   KEGG R00708

18. L-glutamine:D-fructose-6-phosphate isomerase (deaminating), EC 2.6.1.16
   L-glutamine zwitterion + beta-D-fructofuranose 6-phosphate(2-) <=> 2-ammonio-2-deoxy-D-glucopyranose 6-phosphate(1-) + L-glutamate  (intracellular)
   Genes: NLA_0050 or MetaCyc_GJ91_5_MONOMER
   KEGG R00768

19. L-Glutamine amidohydrolase, EC 1.4.1.13, 1.4.7.1, 3.5.1.2, 3.5.1.38, 4.3.3.6, 6.3.5.4, 6.3.5.5
   H2O + L-glutamine zwitterion <=> NH4(+) + L-glutamate  (intracellular)
   Genes: NLA_4200 or MetaCyc_GJ91_1820_MONOMER or MetaCyc_GJ91_1824_MONOMER
   KEGG R00256

20. L-aspartate:L-glutamine amido-ligase (AMP-forming), EC 6.3.5.4
   H2O + ATP + L-glutamine zwitterion + L-aspartate(1-) <=> H(+) + diphosphate(3-) + AMP + L-asparagine zwitterion + L-glutamate  (intracellular)
   Genes: NLA_5930
   KEGG R00578

21. L-Glutamate:NADP+ oxidoreductase (transaminating), EC 1.4.1.13
   H(+) + 2-oxoglutarate + L-glutamine zwitterion + NADPH <=> NADP(+) + 2 L-glutamate  (intracellular)
   Genes: NLA_17000 or NLA_5630 or NLA_7960
   KEGG R00114

22. Succinate-semialdehyde:NADP+ oxidoreductase, EC 1.2.1.16, 1.2.1.79
   2 H(+) + succinate(2-) + NADPH <=> 4-oxobutanoate + H2O + NADP(+)  (intracellular)
   Genes: NLA_7860 or MetaCyc_GJ91_821_MONOMER
   KEGG R00714

23. Succinate-semialdehyde:NAD+ oxidoreductase, EC 1.2.1.16, 1.2.1.24
   2 H(+) + NADH(2-) + succinate(2-) <=> 4-oxobutanoate + H2O + NAD(+)  (intracellular)
   Genes: NLA_7860
   KEGG R00713

24. L-Alanine:NAD+ oxidoreductase (deaminating), EC 1.4.1.1
   H2O + L-alanine zwitterion + NAD(+) <=> H(+) + NADH(2-) + NH4(+) + pyruvate  (intracellular)
   Genes: NLA_7990
   KEGG R00396

25. L-Alanine:glyoxylate aminotransferase, EC 2.6.1.44
   pyruvate + glycine <=> L-alanine zwitterion + glyoxylate  (intracellular)
   Genes: NLA_7990
   KEGG R00369

26. L-alanine:oxaloacetate aminotransferase, EC 2.6.1.12
   pyruvate + L-aspartate(1-) <=> L-alanine zwitterion + oxaloacetate  (intracellular)
   Genes: NLA_7990
   KEGG R00400

27. L-Citrulline:L-aspartate ligase (AMP-forming), EC 6.3.4.5
   H(+) + diphosphate(3-) + AMP + (N(omega)-L-arginino)succinate(1-) <=> L-citrulline zwitterion + ATP + L-aspartate(1-)  (intracellular)
   Genes: NLA_20240 or MetaCyc_GJ91_2049_MONOMER
   KEGG R01954

28. 2-(Nomega-L-arginino)succinate arginine-lyase (fumarate-forming), EC 4.3.2.1
   L-argininium(1+) + fumarate(2-) <=> (N(omega)-L-arginino)succinate(1-)  (intracellular)
   Genes: NLA_15950 or MetaCyc_GJ91_1621_MONOMER
   KEGG R01086

Subsystem: Alanine, aspartate and glutamate metabolism